L-valine degradation II in an organism or community that the file does not name
Subsystem of GCA_900475675.1 (dienerlab/2026_strain_course), a genome-scale metabolic model of an organism or community that the file does not name. It holds 24 reactions and 4 genes.

reaction | equation | compartment | EC | gene rule | PMID
rxn00543_c0: Ethanol:NAD+ oxidoreductase | NAD + Ethanol <=> H+ + NADH + Acetaldehyde | cytosol | 1.1.1.1 | LS483403_1_1161 or LS483403_1_204 | -
rxn00763_c0: Glycerol:NAD+ oxidoreductase | NAD + Glycerol <=> H+ + NADH + D-Glyceraldehyde | cytosol | 1.1.1.1 | LS483403_1_1161 or LS483403_1_204 or LS483403_1_976 | -
rxn00806_c0: L-Leucine:2-oxoglutarate aminotransferase | 2-Oxoglutarate + L-Leucine <=> L-Glutamate + 4MOP | cytosol | 2.6.1.42 | LS483403_1_696 | -
rxn00903_c0: L-Valine:2-oxoglutarate aminotransferase | 2-Oxoglutarate + L-Valine <=> L-Glutamate + 3-Methyl-2-oxobutanoate | cytosol | 2.6.1.42 | LS483403_1_696 | -
rxn01575_c0: L-Isoleucine:2-oxoglutarate aminotransferase | 2-Oxoglutarate + L-Isoleucine <=> L-Glutamate + 3MOP | cytosol | 2.6.1.42 | LS483403_1_696 | -
rxn02748_c0: (3S)-3-Methyl-2-oxopentanoate carboxy-lyase | H+ + 3MOP => CO2 + 2-Methylbutanal | cytosol | 4.1.1.72 | - | -
rxn01530_c0: Retinol:NAD+ oxidoreductase | NAD + Retinol <=> H+ + NADH + Retinal | cytosol | 1.1.1.1 | LS483403_1_1161 or LS483403_1_204 | -
rxn01608_c0: (R)-Mevalonate:NAD+ oxidoreductase | NADH + Mevaldate => NAD + Mevalonic acid | cytosol | 1.1.1.1 | LS483403_1_1161 or LS483403_1_204 | -
rxn01710_c0: Propane-1,3-diol:NAD+ 1-oxidoreductase | H+ + NADH + Propanal <=> NAD + Optal | cytosol | 1.1.1.1 | LS483403_1_1161 or LS483403_1_204 | -
rxn01902_c0: Phenylethylalcohol:NAD+ oxidoreductase | NAD + 2-phenylethanol <=> H+ + NADH + alpha-Tolualdehyde | cytosol | 1.1.1.1 | LS483403_1_1161 or LS483403_1_204 | -
rxn02996_c0: 4-Hydroxyphenylethanol:NAD+ oxidoreductase | NAD + Tyrosol <=> H+ + NADH + 4-Hydroxyphenylacetaldehyde | cytosol | 1.1.1.1 | LS483403_1_1161 or LS483403_1_204 | -
rxn03282_c0: rxn03282 | NAD + 5beta-Cholestane-3alpha,7alpha,26-triol <=> H+ + NADH + 3alpha,7alpha-Dihydroxy-5beta-cholestan-26-al | cytosol | 1.1.1.1 | LS483403_1_1161 or LS483403_1_204 | -
rxn03333_c0: 3,4-Dihydroxyphenylethyleneglycol:NAD+ oxidoreductase | NAD + 3,4-Dihydroxyphenylethyleneglycol <=> H+ + NADH + 3,4-Dihydroxymandelaldehyde | cytosol | 1.1.1.1 | LS483403_1_1161 or LS483403_1_204 | -
rxn03955_c0: 3-Methylbutanol:NAD(P) oxidoreductase | NAD + Isoamyl alcohol <=> H+ + NADH + 3-Methylbutanal | cytosol | 1.1.1.1 | LS483403_1_1161 or LS483403_1_204 | -
rxn04726_c0: 1-hydroxymethylnaphthalene:NAD+ oxidoreductase | NAD + 1-Naphthalenemethanol <=> H+ + NADH + 1-Naphthaldehyde | cytosol | 1.1.1.1 | LS483403_1_1161 or LS483403_1_204 | -
rxn04736_c0: (2-naphthyl)methanol:NAD+ oxidoreductase | NAD + (2-Naphthyl)methanol <=> H+ + NADH + 2-Naphthaldehyde | cytosol | 1.1.1.1 | LS483403_1_1161 or LS483403_1_204 | -
rxn04908_c0: Trichloroethanol:NAD+ oxidoreductase | H+ + NADH + Chloral hydrate => H2O + NAD + Trichloroethanol | cytosol | 1.1.1.1 | LS483403_1_1161 or LS483403_1_204 | -
rxn11809_c0: alcophosphamide:NAD+ oxidoreductase | H+ + NADH + Aldophosphamide <=> NAD + Alcophosphamide | cytosol | 1.1.1.1 | LS483403_1_1161 or LS483403_1_204 | -
rxn11834_c0: 2-phenyl-1,3-propanediol monocarbamate:NAD+ oxidoreductase | NAD + 2-Phenyl-1,3-propanediol monocarbamate <=> H+ + NADH + 3-Carbamoyl-2-phenylpropionaldehyde | cytosol | 1.1.1.1 | LS483403_1_1161 or LS483403_1_204 | -
rxn11838_c0: 4-hydroxy-5-phenyltetrahydro-1,3-oxazin-2-one:NAD+ oxidoreductase | NAD + 4-Hydroxy-5-phenyltetrahydro-1,3-oxazin-2-one <=> H+ + NADH + 5-Phenyl-1,3-oxazinane-2,4-dione | cytosol | 1.1.1.1 | LS483403_1_1161 or LS483403_1_204 | -
rxn13203_c0: 3-Methyl-2-oxobutanoate decarboxylase | CO2 + 2-methylpropanal => H+ + 3-Methyl-2-oxobutanoate | cytosol | 4.1.1.72 | - | -
rxn13224_c0: aldehyde dehydrogenase (isobutyl alcohol, NAD) | H+ + NADH + 2-methylpropanal => NAD + Isobutyl alcohol | cytosol | 1.1.1.1 | LS483403_1_1161 or LS483403_1_204 | -
rxn14054_c0: trans-3-Chloro-2-propene-1-ol:NAD+ oxidoreductase | NAD + trans-3-Chloro-2-propene-1-ol <=> H+ + NADH + 3-Chloroallyl aldehyde | cytosol | 1.1.1.1 | LS483403_1_1161 or LS483403_1_204 | -
rxn14089_c0: cis-3-Chloro-2-propene-1-ol:NAD+ oxidoreductase | NAD + cis-3-Chloro-2-propene-1-ol <=> H+ + NADH + cis-3-Chloroallyl aldehyde | cytosol | 1.1.1.1 | LS483403_1_1161 or LS483403_1_204 | -

Genes: LS483403_1_1161, LS483403_1_204, LS483403_1_976, LS483403_1_696